COA SYNTHESIS in an organism or community that the file does not name
Subsystem of MegaModel for ASV00120;seqs=250666;samples=667 from 4 members (ModelSEED/MicrobiomeNotebooks), a genome-scale metabolic model of an organism or community that the file does not name. It holds 4 reactions and 5 genes.
The model file names no subsystems; reactions are grouped by the subsystem or pathway that their identifiers have in BiGG, VMH, KEGG or MetaCyc, so a group may be only a fragment of its pathway.

1. 2 dehydropantoate 2 reductase, EC 1.1.1.169
   2-Dehydropantoate + H+ + NADPH <-> (R)-Pantoate + NADP+  (cytosol)
   Genes: HMPREF0990_RS04300

2. (R)-4-Phosphopantothenate:L-Cysteine Ligase Ec:6.3.2.5
   D-4-Phosphopantothenate + CTP + L-cysteine -> N-((R)-4-Phosphopantothenoyl)-L-cysteine + CMP + H+ + Diphosphate  (cytosol)
   Genes: HMPREF0990_RS06210

3. ATP:Pantothenate 4-Phosphotransferase, EC 2.7.1.33
   pantetheine + ATP <-> ADP + H+ + Pantetheine 4-phosphate  (cytosol)
   Genes: 411460.6.1889_9.peg or 411460.6.2450_9.peg

4. Phosphopantetheine Adenylyltransferase (Ec 2.7.7.3)
   ATP + H+ + Pantetheine 4-phosphate -> Dephospho-CoA + Diphosphate  (cytosol)
   Genes: HMPREF0990_RS04720

Genes: HMPREF0990_RS04300, HMPREF0990_RS04720, HMPREF0990_RS06210, 411460.6.1889_9.peg, 411460.6.2450_9.peg